One subsystem of Saccharomyces cerevisiae_ActSeekN-O-2881.031673918169 (SandraCastilloPriego/CarveFungi), a genome-scale metabolic model of Saccharomyces cerevisiae: 5 reactions and 7 genes.
The model file names no subsystems; reactions are grouped by the subsystem or pathway that their identifiers have in BiGG, VMH, KEGG or MetaCyc, so a group may be only a fragment of its pathway.

- 3'-phosphonato-5'-adenylyl sulfate(4-) + reduced thioredoxin => adenosine 3',5'-bismonophosphate(4-) + sulfite + oxidized thioredoxin in the cytosol. adenosine 3'.5'-bisphosphate.sulfite:oxidized-thioredoxin oxidoreductase (3'-phosphoadenosine-5'-phosphosulfate -forming) (1.8.4.8), encoded by NP_015493.1. KEGG R02021.
- 5 H+ + 3 NADPH(4-) + sulfite => 3 H2O + hydrogen sulfide + 3 NADP(3-) in the cytosol. hydrogen-sulfide:NADP+ oxidoreductase (1.8.1.2), encoded by NP_116686.3 or NP_116579.1. KEGG R00858.
- H2O + 3'-phosphonato-5'-adenylyl sulfate(4-) => 5'-adenylyl sulfate(2-) + phosphate in the cytosol. 3'-phospho-5'-adenylyl sulfate 3'-phosphohydrolase (3.1.3.7), encoded by NP_014577.1. KEGG R00508.
- 5'-adenylyl sulfate(2-) + phosphate => ADP(3-) + H+ + sulfate in the cytosol. ADP:sulfate adenylyltransferase (2.7.7.5), encoded by NP_009880.2 or NP_010819.1. KEGG R00530.
- H2O + L-homocysteine zwitterion => 2-oxobutanoate + hydrogen sulfide + ammonium in the cytosol. L-homocysteine hydrogen-sulfide-lyase (deaminating 2-oxobutanoate-forming) (4.4.1.2), encoded by NP_011331.3. KEGG R01283.

Genes: NP_116686.3, NP_116579.1, NP_015493.1, NP_009880.2, NP_010819.1, NP_014577.1, NP_011331.3

Subsystem: Sulfur metabolism